Pathway: Sulfur cycle - Mycolicibacterium smegmatis INHR2
KEGG pathway msh01320
Organism: Mycolicibacterium smegmatis INHR2 (Prokaryotes > Bacteria > Actinomycetota > Mycolicibacterium)
The steps and any description are KEGG's general ones. This genome's genes are matched to them by orthology.
Class: Pathway map

[Assimilatory sulfate reduction, sulfate => H2S (module M00176, complete in this genome)]
Step 1: Sulfate => Adenylyl sulfate. ATP + Sulfate <=> Diphosphate + Adenylyl sulfate (R00529, EC 2.7.7.4). Catalysed by bifunctional enzyme CysN/CysC: LI98_24630; sulfate adenylyltransferase subunit 2: LI98_24635.
Step 2: Adenylyl sulfate => 3'-Phosphoadenylyl sulfate. ATP + Adenylyl sulfate <=> ADP + 3'-Phosphoadenylyl sulfate (R00509, EC 2.7.1.25). Catalysed by bifunctional enzyme CysN/CysC: LI98_24630.
Step 3: 3'-Phosphoadenylyl sulfate => Sulfite. Thioredoxin + 3'-Phosphoadenylyl sulfate <=> Thioredoxin disulfide + Sulfite + Adenosine 3',5'-bisphosphate (R02021, EC 1.8.4.8). Catalysed by phosphoadenosine phosphosulfate reductase: LI98_22410.
Step 4: Sulfite => Hydrogen sulfide. Hydrogen sulfide + 3 NADP+ + 3 H2O <=> Sulfite + 3 NADPH + 3 H+ (R00858, EC 1.8.1.2). Catalysed by sulfite reductase (NADPH) flavoprotein alpha-component: LI98_20865. Alternatively: Hydrogen sulfide + 6 Oxidized ferredoxin + 3 H2O <=> Sulfite + 6 Reduced ferredoxin + 6 H+ (R00859, EC 1.8.7.1). Catalysed by sulfite reductase (ferredoxin): LI98_22405.

[Further reactions]
Hydrogen sulfide => L-Cysteine. O-Acetyl-L-serine + Hydrogen sulfide <=> L-Cysteine + Acetate (R00897, EC 2.5.1.47). Catalysed by cysteine synthase: LI98_30680.

[Modules complete in this genome]
Cysteine biosynthesis, serine => cysteine (M00021)
Assimilatory sulfate reduction, sulfate => H2S (M00176)
